Cardiolipin Biosynthesis CL(8:0/17:0/22:0/i-22:0) (SMP0664594)

Organism: Rattus norvegicus
Category: Metabolite Pathway / Metabolic
Propagated by homology from SMP0224084

Summary
Cardiolipin (CL) is an important component of the inner mitochondrial membrane where it constitutes about 20% of the total lipid composition. It is essential for the optimal function of numerous enzymes that are involved in mitochondrial energy metabolism (Wikipedia). Cardiolipin biosynthesis occurs mainly in the mitochondria, but there also exists an alternative synthesis route for CDP-diacylglycerol that takes place in the endoplasmic reticulum. This second route may supplement this pathway. All membrane-localized enzymes are coloured dark green in the image. First, dihydroxyacetone phosphate (or glycerone phosphate) from glycolysis is used by the cytosolic enzyme glycerol-3-phosphate dehydrogenase [NAD(+)] to synthesize sn-glycerol 3-phosphate. Second, the mitochondrial outer membrane enzyme glycerol-3-phosphate acyltransferase esterifies an acyl-group to the sn-1 position of sn-glycerol 3-phosphate to form 1-acyl-sn-glycerol 3-phosphate (lysophosphatidic acid or LPA). Third, the enzyme 1-acyl-sn-glycerol-3-phosphate acyltransferase converts LPA into phosphatidic acid (PA or 1,2-diacyl-sn-glycerol 3-phosphate) by esterifying an acyl-group to the sn-2 position of the glycerol backbone. PA is then transferred to the inner mitochondrial membrane to continue cardiolipin synthesis. Fourth, magnesium-dependent phosphatidate cytidylyltransferase catalyzes the conversion of PA into CDP-diacylglycerol. Fifth, CDP-diacylglycerol--glycerol-3-phosphate 3-phosphatidyltransferase synthesizes phosphatidylglycerophosphate (PGP). Sixth, phosphatidylglycerophosphatase and protein-tyrosine phosphatase dephosphorylates PGP to form phosphatidylglycerol (PG). Last, cardiolipin synthase catalyzes the synthesis of cardiolipin by transferring a phosphatidyl group from a second CDP-diacylglycerol to PG. It requires a divalent metal cation cofactor.

References
PMID 15057822, PMID 22673903, PMID 15489334, PMID 15632090